Cardiolipin Biosynthesis CL(i-15:0/a-21:0/i-22:0/25:0) (SMP0425454)

Organism: Mus musculus
Category: Metabolite Pathway / Metabolic

Summary
Cardiolipin (CL) is an important component of the inner mitochondrial membrane where it constitutes about 20% of the total lipid composition. It is essential for the optimal function of numerous enzymes that are involved in mitochondrial energy metabolism (Wikipedia). Cardiolipin biosynthesis occurs mainly in the mitochondria, but there also exists an alternative synthesis route for CDP-diacylglycerol that takes place in the endoplasmic reticulum. This second route may supplement this pathway. All membrane-localized enzymes are coloured dark green in the image. First, dihydroxyacetone phosphate (or glycerone phosphate) from glycolysis is used by the cytosolic enzyme glycerol-3-phosphate dehydrogenase [NAD(+)] to synthesize sn-glycerol 3-phosphate. Second, the mitochondrial outer membrane enzyme glycerol-3-phosphate acyltransferase esterifies an acyl-group to the sn-1 position of sn-glycerol 3-phosphate to form 1-acyl-sn-glycerol 3-phosphate (lysophosphatidic acid or LPA). Third, the enzyme 1-acyl-sn-glycerol-3-phosphate acyltransferase converts LPA into phosphatidic acid (PA or 1,2-diacyl-sn-glycerol 3-phosphate) by esterifying an acyl-group to the sn-2 position of the glycerol backbone. PA is then transferred to the inner mitochondrial membrane to continue cardiolipin synthesis. Fourth, magnesium-dependent phosphatidate cytidylyltransferase catalyzes the conversion of PA into CDP-diacylglycerol. Fifth, CDP-diacylglycerol--glycerol-3-phosphate 3-phosphatidyltransferase synthesizes phosphatidylglycerophosphate (PGP). Sixth, phosphatidylglycerophosphatase and protein-tyrosine phosphatase dephosphorylates PGP to form phosphatidylglycerol (PG). Last, cardiolipin synthase catalyzes the synthesis of cardiolipin by transferring a phosphatidyl group from a second CDP-diacylglycerol to PG. It requires a divalent metal cation cofactor.

References
PMID 3027100, PMID 3755721, PMID 3015943, PMID 1721057, PMID 16682971, PMID 16141072